One subsystem of ViNE (diCenzo-GC/ViNE_Reconstruction), a genome-scale metabolic model of an organism or community that the file does not name: 4 reactions.

1. Alanine racemase
   Leave_L-ALPHA-ALANINE[V] ⇌ Leave_D-ALANINE[V]  (V)

2. DALADEHYDROG-RXN
   Leave_WATER[V] + Leave_D-ALANINE[V] + Leave_NAD[V] → 2 Leave_PROTON[V] + Leave_PYRUVATE[V] + Leave_NADH[V] + Leave_AMMONIA[V]  (V)

3. Alanine racemase
   Root_L-ALPHA-ALANINE[V] ⇌ Root_D-ALANINE[V]  (V)

4. DALADEHYDROG-RXN
   Root_WATER[V] + Root_D-ALANINE[V] + Root_NAD[V] → 2 Root_PROTON[V] + Root_PYRUVATE[V] + Root_NADH[V] + Root_AMMONIA[V]  (V)

Subsystem: alanine degradation I